One subsystem of Lactobacillus plantarum strain LZ95 (Tjmoutinho/Lactobacillus), a genome-scale metabolic model of Lactiplantibacillus plantarum: 12 reactions and 17 genes.
The model file names no subsystems; reactions are grouped by the subsystem or pathway that their identifiers have in BiGG, VMH, KEGG or MetaCyc, so a group may be only a fragment of its pathway.

reaction | equation | compartment | EC | gene rule | PMID
Xylitol:NAD+ 2-oxidoreductase (D-xylulose-forming) | NAD + Xylitol ⇌ NADH + H+ + D-Lyxulose | cytosol | 1.1.1.9 | 1590_._175_._peg_._1813 | -
D-xylose aldose-ketose-isomerase | Xylose ⇌ D-Lyxulose | cytosol | 5.3.1.5 | 1590_._175_._peg_._1169 | -
ATP:D-ribulose 5-phosphotransferase | ATP + D-Ribulose ⇌ ADP + H+ + D-Ribulose5-phosphate | cytosol | 2.7.1.16, 2.7.1.47 | 1590_._175_._peg_._3062 or 1590_._175_._peg_._97 | -
UTP:alpha-D-glucose-1-phosphate uridylyltransferase | UTP + Glucose-1-phosphate ⇌ PPi + UDP-glucose | cytosol | 2.7.7.9 | 1590_._175_._peg_._2732 | -
rxn05122 | H2O + Digalacturonate ⇌ 2 D-Galacturonate | cytosol | 3.2.1.67 | 1590_._175_._peg_._3149 | -
ATP:L-xylulose 1-phosphotransferase | ATP + L-Lyxulose ⇌ ADP + H+ + L-Xylulose 1-phosphate | cytosol | 2.7.1.5 | 1590_._175_._peg_._3098 | -
L-xylulose 1-phosphate glycolaldehyde-lyase (glycerone-phosphate-forming) | L-Xylulose 1-phosphate ⇌ Glycerone-phosphate + Glycolaldehyde | cytosol | 4.1.2.19 | 1590_._175_._peg_._1043 or 1590_._175_._peg_._3056 | -
L-Arabitol:NADP+ 1-oxidoreductase | NADP + L-Lyxitol ⇌ NADPH + H+ + L-Arabinose | cytosol | 1.1.1.21 | 1590_._175_._peg_._120 or 1590_._175_._peg_._2934 or 1590_._175_._peg_._845 | -
L-Arabinose aldose-ketose-isomerase | L-Arabinose ⇌ L-Ribulose | cytosol | 5.3.1.4 | 1590_._175_._peg_._3060 or 1590_._175_._peg_._1326 | -
ATP:L-ribulose 5-phosphotransferase | ATP + L-Ribulose ⇌ ADP + H+ + L-ribulose-5-phosphate | cytosol | 2.7.1.16 | 1590_._175_._peg_._3062 | -
L-ribulose-5-phosphate 4-epimerase | L-ribulose-5-phosphate ⇌ D-Xylulose5-phosphate | cytosol | 5.1.3.4 | 1590_._175_._peg_._3061 | -
L-ribulose-5-phosphate 3-epimerase | L-ribulose-5-phosphate ⇌ L-Xylulose 5-phosphate | cytosol | 5.-.-.-, 5.1.3.1, 5.1.3.22 | 1590_._175_._peg_._2664 or 1590_._175_._peg_._3011 | -

Subsystem: Pentose and glucuronate interconversions